Biosynthesis of secondary metabolites - Malassezia vespertilionis (part 1 of 2)
KEGG pathway mves01110
Organism: Malassezia vespertilionis (Eukaryotes > Fungi > Basidiomycetes > Malasseziomycetes)
Derived from the reference map by orthology, which does not show that the pathway is active here.
Only part of this genome's gene assignments is listed here.
Class: Pathway map

## Histidine biosynthesis, PRPP => histidine (module M00026, complete in this genome)
1. 5-Phospho-alpha-D-ribose 1-diphosphate <=> 1-(5-Phospho-D-ribosyl)-ATP. Reaction R01071.
2. 1-(5-Phospho-D-ribosyl)-ATP <=> Phosphoribosyl-AMP. 1-(5-Phospho-D-ribosyl)-ATP + H2O <=> Phosphoribosyl-AMP + Diphosphate (R04035, EC 3.6.1.31). Catalysed by phosphoribosyl-ATP pyrophosphohydrolase / phosphoribosyl-AMP cyclohydrolase / histidinol dehydrogenase: HIS4 (80901212).
3. Phosphoribosyl-AMP <=> 5-(5-Phospho-D-ribosylaminoformimino)-1-(5-phosphoribosyl)-imidazole-4-carboxamide. Phosphoribosyl-AMP + H2O <=> 5-(5-Phospho-D-ribosylaminoformimino)-1-(5-phosphoribosyl)-imidazole-4-carboxamide (R04037, EC 3.5.4.19). Catalysed by phosphoribosyl-ATP pyrophosphohydrolase / phosphoribosyl-AMP cyclohydrolase / histidinol dehydrogenase: HIS4.
4. 5-(5-Phospho-D-ribosylaminoformimino)-1-(5-phosphoribosyl)-imidazole-4-carboxamide <=> N-(5'-Phospho-D-1'-ribulosylformimino)-5-amino-1-(5''-phospho-D-ribosyl)-4-imidazolecarboxamide. Reaction R04640.
5. N-(5'-Phospho-D-1'-ribulosylformimino)-5-amino-1-(5''-phospho-D-ribosyl)-4-imidazolecarboxamide <=> D-erythro-1-(Imidazol-4-yl)glycerol 3-phosphate. N-(5'-Phospho-D-1'-ribulosylformimino)-5-amino-1-(5''-phospho-D-ribosyl)-4-imidazolecarboxamide + L-Glutamine <=> D-erythro-1-(Imidazol-4-yl)glycerol 3-phosphate + 1-(5'-Phosphoribosyl)-5-amino-4-imidazolecarboxamide + L-Glutamate (R04558, EC 4.3.2.10). Catalysed by imidazole glycerol-phosphate synthase: HIS7 (80900612).
6. D-erythro-1-(Imidazol-4-yl)glycerol 3-phosphate <=> 3-(Imidazol-4-yl)-2-oxopropyl phosphate. Reaction R03457.
7. 3-(Imidazol-4-yl)-2-oxopropyl phosphate <=> L-Histidinol phosphate. L-Histidinol phosphate + 2-Oxoglutarate <=> 3-(Imidazol-4-yl)-2-oxopropyl phosphate + L-Glutamate (R03243, EC 2.6.1.9). Catalysed by histidinol-phosphate aminotransferase: HIS5 (80899695).
8. L-Histidinol phosphate <=> L-Histidinol. L-Histidinol phosphate + H2O <=> L-Histidinol + Orthophosphate (R03013, EC 3.1.3.15). Catalysed by histidinol-phosphatase (PHP family): MVES1_003983 (80903494).
9. L-Histidinol <=> L-Histidinal. L-Histidinol + NAD+ <=> L-Histidinal + NADH + H+ (R03012, EC 1.1.1.23). Catalysed by phosphoribosyl-ATP pyrophosphohydrolase / phosphoribosyl-AMP cyclohydrolase / histidinol dehydrogenase: HIS4.
10. L-Histidinal <=> L-Histidine. L-Histidinal + H2O + NAD+ <=> L-Histidine + NADH + H+ (R01163, EC 1.1.1.23). Catalysed by phosphoribosyl-ATP pyrophosphohydrolase / phosphoribosyl-AMP cyclohydrolase / histidinol dehydrogenase: HIS4.

## Heme biosynthesis, animals and fungi, glycine => heme (module M00868, complete in this genome)
1. Glycine <=> 5-Aminolevulinate. Succinyl-CoA + Glycine <=> 5-Aminolevulinate + CoA + CO2 (R00830, EC 2.3.1.37). Catalysed by 5-aminolevulinate synthase: HEM1 (80902316).
2. 5-Aminolevulinate <=> Porphobilinogen. 2 5-Aminolevulinate <=> Porphobilinogen + 2 H2O (R00036, EC 4.2.1.24). Catalysed by porphobilinogen synthase: HEM2 (80902398).
3. Porphobilinogen <=> Hydroxymethylbilane. 4 Porphobilinogen + H2O <=> Hydroxymethylbilane + 4 Ammonia (R00084, EC 2.5.1.61). Catalysed by hydroxymethylbilane synthase: HEM3 (80902566).
4. Hydroxymethylbilane <=> Uroporphyrinogen III. Hydroxymethylbilane <=> Uroporphyrinogen III + H2O (R03165, EC 4.2.1.75). Catalysed by uroporphyrinogen-III synthase: HEM4 (80900784).
5. Uroporphyrinogen III <=> Coproporphyrinogen III. Uroporphyrinogen III <=> Coproporphyrinogen III + 4 CO2 (R03197, EC 4.1.1.37). Catalysed by uroporphyrinogen decarboxylase: MVES1_002134 (80901641).
6. Coproporphyrinogen III <=> Protoporphyrinogen IX. Coproporphyrinogen III + Oxygen <=> Protoporphyrinogen IX + 2 CO2 + 2 H2O (R03220, EC 1.3.3.3). Catalysed by coproporphyrinogen III oxidase: HEM13 (80902443).
7. Protoporphyrinogen IX <=> Protoporphyrin. Reaction R03222.
8. Protoporphyrin <=> Heme. Reaction R00310.

## Glyoxylate cycle (module M00012, complete in this genome)
1. Acetyl-CoA + Oxaloacetate <=> Citrate. Reaction R00351.
2. Citrate <=> cis-Aconitate. Citrate <=> cis-Aconitate + H2O (R01325, EC 4.2.1.3). Catalysed by aconitate hydratase: ACO1 (80901010).
3. cis-Aconitate <=> Isocitrate. Isocitrate <=> cis-Aconitate + H2O (R01900, EC 4.2.1.3). Catalysed by aconitate hydratase: ACO1.
4. Isocitrate <=> Glyoxylate. Isocitrate <=> Succinate + Glyoxylate (R00479, EC 4.1.3.1). Catalysed by isocitrate/methylisocitrate lyase: ICL2 (80899650), ICL1 (80902860).
5. Acetyl-CoA + Glyoxylate => (S)-Malate. Reaction R00472 or R00473 then R10612.
6. (S)-Malate <=> Oxaloacetate. (S)-Malate + NAD+ <=> Oxaloacetate + NADH + H+ (R00342, EC 1.1.1.37). Catalysed by malate dehydrogenase: MVES1_001441 (80900948), MDH1 (80901300).

## C10-C20 isoprenoid biosynthesis, non-plant eukaryotes (module M00367, complete in this genome)
1. Dimethylallyl diphosphate + Isopentenyl diphosphate <=> Geranyl diphosphate. Dimethylallyl diphosphate + Isopentenyl diphosphate <=> Diphosphate + Geranyl diphosphate (R01658, EC 2.5.1.1). Catalysed by farnesyl diphosphate synthase: ERG20 (80899654); geranylgeranyl diphosphate synthase, type III: MVES1_000226 (80899733).
2. Geranyl diphosphate + Isopentenyl diphosphate <=> trans,trans-Farnesyl diphosphate. Geranyl diphosphate + Isopentenyl diphosphate <=> Diphosphate + trans,trans-Farnesyl diphosphate (R02003, EC 2.5.1.10). Catalysed by farnesyl diphosphate synthase: ERG20; geranylgeranyl diphosphate synthase, type III: MVES1_000226.
3. trans,trans-Farnesyl diphosphate + Isopentenyl diphosphate <=> Geranylgeranyl diphosphate. trans,trans-Farnesyl diphosphate + Isopentenyl diphosphate <=> Diphosphate + Geranylgeranyl diphosphate (R02061, EC 2.5.1.29). Catalysed by geranylgeranyl diphosphate synthase, type III: MVES1_000226.

## Ergocalciferol biosynthesis, FPP => ergosterol/ergocalciferol (module M00102, partly present)
1. trans,trans-Farnesyl diphosphate <=> Presqualene diphosphate. 2 trans,trans-Farnesyl diphosphate <=> Diphosphate + Presqualene diphosphate (R00702, EC 2.5.1.21). Catalysed by farnesyl-diphosphate farnesyltransferase: ERG9 (80900964).
2. Presqualene diphosphate <=> Squalene. Presqualene diphosphate + NADPH + H+ <=> Diphosphate + Squalene + NADP+ (R02872, EC 2.5.1.21). Catalysed by farnesyl-diphosphate farnesyltransferase: ERG9.
3. Squalene <=> (S)-2,3-Epoxysqualene. Reaction R02874.
4. (S)-2,3-Epoxysqualene <=> Lanosterol (R03199, EC 5.4.99.7). Catalysed by lanosterol synthase: ERG7 (80902061).
5. Lanosterol <=> 4,4-Dimethyl-5alpha-cholesta-8,14,24-trien-3beta-ol. Reaction R05640.
6. 4,4-Dimethyl-5alpha-cholesta-8,14,24-trien-3beta-ol <=> 14-Demethyllanosterol. 14-Demethyllanosterol + NADP+ <=> 4,4-Dimethyl-5alpha-cholesta-8,14,24-trien-3beta-ol + NADPH + H+ (R05639, EC 1.3.1.70). Catalysed by Delta14-sterol reductase: ERG24 (80901383).
7. 14-Demethyllanosterol <=> 4alpha-Methylzymosterol-4-carboxylate. 14-Demethyllanosterol + 6 Ferrocytochrome b5 + 3 Oxygen + 6 H+ <=> 4alpha-Methylzymosterol-4-carboxylate + 6 Ferricytochrome b5 + 4 H2O (R07509, EC 1.14.18.9). Catalysed by methylsterol monooxygenase: ERG25 (80901522).
8. 4alpha-Methylzymosterol-4-carboxylate <=> 3-Keto-4-methylzymosterol. Reaction R07494.
9. 3-Keto-4-methylzymosterol <=> 4alpha-Methylzymosterol. 3-Keto-4-methylzymosterol + NADPH + H+ <=> 4alpha-Methylzymosterol + NADP+ (R07495, EC 1.1.1.270). Catalysed by 3-keto steroid reductase: ERG27 (80901165).
10. 4alpha-Methylzymosterol <=> 4alpha-Carboxy-5alpha-cholesta-8,24-dien-3beta-ol. 4alpha-Methylzymosterol + 6 Ferrocytochrome b5 + 3 Oxygen + 6 H+ <=> 4alpha-Carboxy-5alpha-cholesta-8,24-dien-3beta-ol + 6 Ferricytochrome b5 + 4 H2O (R12403, EC 1.14.18.9). Catalysed by methylsterol monooxygenase: ERG25.
11. 4alpha-Carboxy-5alpha-cholesta-8,24-dien-3beta-ol <=> Zymosterone. Reaction R12404.
12. Zymosterone <=> Zymosterol. Zymosterone + NADPH + H+ <=> Zymosterol + NADP+ (R12405, EC 1.1.1.270). Catalysed by 3-keto steroid reductase: ERG27.
13. Zymosterol <=> Fecosterol. S-Adenosyl-L-methionine + Zymosterol <=> S-Adenosyl-L-homocysteine + Fecosterol (R04427, EC 2.1.1.41). Catalysed by sterol 24-C-methyltransferase: ERG6 (80900423).
14. Fecosterol <=> Episterol (R07497). Catalysed by C-8 sterol isomerase: ERG2 (80901718).
15. Episterol <=> 5-Dehydroepisterol. Reaction R07491.
16. 5-Dehydroepisterol <=> Ergosta-5,7,22,24(28)-tetraen-3beta-ol. 5-Dehydroepisterol + NADPH + H+ + Oxygen <=> Ergosta-5,7,22,24(28)-tetraen-3beta-ol + NADP+ + 2 H2O (R07506, EC 1.14.19.41). Catalysed by sterol 22-desaturase: ERG5 (80900773).
17. Ergosta-5,7,22,24(28)-tetraen-3beta-ol <=> Ergosterol. Ergosterol + NADP+ <=> Ergosta-5,7,22,24(28)-tetraen-3beta-ol + NADPH + H+ (R05641, EC 1.3.1.71). Catalysed by Delta24(24(1))-sterol reductase: ERG4 (80899567).
18. Ergosterol => Vitamin D2. Ergosterol + hn <=> Vitamin D2 (R03677). Non-enzymatic.

## Siroheme biosynthesis, glutamyl-tRNA => siroheme (module M00846, partly present)
1. L-Glutamyl-tRNA(Glu) <=> (S)-4-Amino-5-oxopentanoate. Reaction R04109.
2. (S)-4-Amino-5-oxopentanoate <=> 5-Aminolevulinate. Reaction R02272.
3. 5-Aminolevulinate <=> Porphobilinogen. Reaction R00036 (HEM2), as in step 2 of module M00868.
4. Porphobilinogen <=> Hydroxymethylbilane. Reaction R00084 (HEM3), as in step 3 of module M00868.
5. Hydroxymethylbilane <=> Uroporphyrinogen III. Reaction R03165 (HEM4), as in step 4 of module M00868.
6. Uroporphyrinogen III <=> Precorrin 2. 2 S-Adenosyl-L-methionine + Uroporphyrinogen III <=> 2 S-Adenosyl-L-homocysteine + Precorrin 2 (R03194, EC 2.1.1.107). Catalysed by uroporphyrin-III C-methyltransferase: MET1 (80901929).
7. Precorrin 2 <=> Sirohydrochlorin. Precorrin 2 + NAD+ <=> Sirohydrochlorin + NADH + H+ (R03947, EC 1.3.1.76). Catalysed by precorrin-2 dehydrogenase / sirohydrochlorin ferrochelatase: MET8 (80901768).
8. Sirohydrochlorin <=> Siroheme. Siroheme + 2 H+ <=> Fe2+ + Sirohydrochlorin (R02864, EC 4.99.1.4). Catalysed by precorrin-2 dehydrogenase / sirohydrochlorin ferrochelatase: MET8.

## Tryptophan biosynthesis, chorismate => tryptophan (module M00023, partly present)
1. Chorismate <=> Anthranilate. Chorismate + Ammonia <=> Anthranilate + Pyruvate + H2O (R00985, EC 4.1.3.27). Catalysed by anthranilate synthase component I: TRP2 (80903319); anthranilate synthase / indole-3-glycerol phosphate synthase / phosphoribosylanthranilate isomerase: TRP3 (80900125). Alternatively: Chorismate + L-Glutamine <=> Anthranilate + Pyruvate + L-Glutamate (R00986, EC 4.1.3.27). Catalysed by anthranilate synthase component I: TRP2; anthranilate synthase / indole-3-glycerol phosphate synthase / phosphoribosylanthranilate isomerase: TRP3.
2. Anthranilate <=> N-(5-Phospho-D-ribosyl)anthranilate. Reaction R01073.
3. N-(5-Phospho-D-ribosyl)anthranilate <=> 1-(2-Carboxyphenylamino)-1-deoxy-D-ribulose 5-phosphate (R03509, EC 5.3.1.24). Catalysed by anthranilate synthase / indole-3-glycerol phosphate synthase / phosphoribosylanthranilate isomerase: TRP3.
4. 1-(2-Carboxyphenylamino)-1-deoxy-D-ribulose 5-phosphate <=> Indoleglycerol phosphate. 1-(2-Carboxyphenylamino)-1-deoxy-D-ribulose 5-phosphate <=> Indoleglycerol phosphate + CO2 + H2O (R03508, EC 4.1.1.48). Catalysed by anthranilate synthase / indole-3-glycerol phosphate synthase / phosphoribosylanthranilate isomerase: TRP3.
5. Indoleglycerol phosphate <=> L-Tryptophan. L-Serine + Indoleglycerol phosphate <=> L-Tryptophan + D-Glyceraldehyde 3-phosphate + H2O (R02722, EC 4.2.1.20). Catalysed by tryptophan synthase: TRP1 (80901889).

## Ornithine-ammonia cycle (module M00978, partly present)
1. Ammonia <=> L-Glutamine. ATP + L-Glutamate + Ammonia <=> ADP + Orthophosphate + L-Glutamine (R00253, EC 6.3.1.2). Catalysed by glutamine synthetase: GLN1 (80903151).
2. L-Glutamine <=> Carbamoyl phosphate. 2 ATP + L-Glutamine + HCO3- + H2O <=> 2 ADP + Orthophosphate + L-Glutamate + Carbamoyl phosphate (R00575, EC 6.3.5.5). Catalysed by carbamoyl-phosphate synthase large subunit: CPA2 (80900141); carbamoyl-phosphate synthase small subunit: CPA1 (80902821); carbamoyl-phosphate synthase / aspartate carbamoyltransferase: URA2 (80902021).
3. Carbamoyl phosphate <=> L-Citrulline. Carbamoyl phosphate + L-Ornithine <=> Orthophosphate + L-Citrulline (R01398, EC 2.1.3.3). Catalysed by ornithine carbamoyltransferase: ARG3 (80901558).
4. L-Citrulline <=> N-(L-Arginino)succinate. ATP + L-Citrulline + L-Aspartate <=> AMP + Diphosphate + N-(L-Arginino)succinate (R01954, EC 6.3.4.5). Catalysed by argininosuccinate synthase: ARG1 (80900019).
5. N-(L-Arginino)succinate <=> L-Arginine. N-(L-Arginino)succinate <=> Fumarate + L-Arginine (R01086, EC 4.3.2.1). Catalysed by argininosuccinate lyase: ARG4 (80900957).
6. L-Arginine <=> CO2 + Ammonia. Reaction R13308.

## Threonine biosynthesis, aspartate => homoserine => threonine (module M00018, partly present)
1. L-Aspartate <=> 4-Phospho-L-aspartate. ATP + L-Aspartate <=> ADP + 4-Phospho-L-aspartate (R00480, EC 2.7.2.4). Catalysed by aspartate kinase: HOM3 (80900715).
2. 4-Phospho-L-aspartate <=> L-Aspartate 4-semialdehyde. L-Aspartate 4-semialdehyde + Orthophosphate + NADP+ <=> 4-Phospho-L-aspartate + NADPH + H+ (R02291, EC 1.2.1.11). Catalysed by aspartate-semialdehyde dehydrogenase: HOM2 (80901390).
3. L-Aspartate 4-semialdehyde <=> L-Homoserine. Reaction R01773 or R01775.
4. L-Homoserine <=> O-Phospho-L-homoserine. ATP + L-Homoserine <=> ADP + O-Phospho-L-homoserine (R01771, EC 2.7.1.39). Catalysed by homoserine kinase: THR1 (80901811).
5. O-Phospho-L-homoserine <=> L-Threonine. Reaction R01466.

## Further reactions
Cycloartenol <=> 24-Methylidenecycloartanol. Cycloartenol + S-Adenosyl-L-methionine <=> 24-Methylidenecycloartanol + S-Adenosyl-L-homocysteine (R07481, EC 2.1.1.41). Catalysed by sterol 24-C-methyltransferase: ERG6.
4alpha-Methyl-5alpha-ergosta-8,14,24(28)-trien-3beta-ol <=> 4alpha-Methylfecosterol. 4alpha-Methyl-5alpha-ergosta-8,14,24(28)-trien-3beta-ol + NADPH + H+ <=> 4alpha-Methylfecosterol + NADP+ (R07483, EC 1.3.1.70). Catalysed by Delta14-sterol reductase: ERG24.
OPC8-CoA <=> trans-2-Enoyl-OPC8-CoA. OPC8-CoA + FAD <=> trans-2-Enoyl-OPC8-CoA + FADH2 (R07888, EC 1.3.3.6). Catalysed by acyl-CoA oxidase: POX1 (80900718).
3-Oxo-OPC8-CoA <=> OPC6-CoA. OPC6-CoA + Acetyl-CoA <=> CoA + 3-Oxo-OPC8-CoA (R07891, EC 2.3.1.16). Catalysed by acetyl-CoA acyltransferase 1: MVES1_002311 (80901818).
OPC6-CoA <=> trans-2-Enoyl-OPC6-CoA. OPC6-CoA + FAD <=> trans-2-Enoyl-OPC6-CoA + FADH2 (R07892, EC 1.3.3.6). Catalysed by acyl-CoA oxidase: POX1.
3-Oxo-OPC6-CoA <=> OPC4-CoA. OPC4-CoA + Acetyl-CoA <=> CoA + 3-Oxo-OPC6-CoA (R07895, EC 2.3.1.16). Catalysed by acetyl-CoA acyltransferase 1: MVES1_002311.
OPC4-CoA <=> trans-2-Enoyl-OPC4-CoA. OPC4-CoA + FAD <=> trans-2-Enoyl-OPC4-CoA + FADH2 (R07896, EC 1.3.3.6). Catalysed by acyl-CoA oxidase: POX1.
3-Oxo-OPC4-CoA <=> (+)-7-Isojasmonic acid CoA. (+)-7-Isojasmonic acid CoA + Acetyl-CoA <=> CoA + 3-Oxo-OPC4-CoA (R07899, EC 2.3.1.16). Catalysed by acetyl-CoA acyltransferase 1: MVES1_002311.
Acetyl-CoA <=> Acetoacetyl-CoA. 2 Acetyl-CoA <=> CoA + Acetoacetyl-CoA (R00238, EC 2.3.1.16). Catalysed by acetyl-CoA acyltransferase 2: MVES1_000341 (80899848); acetyl-CoA acyltransferase 1: MVES1_002311.
(S)-3-Hydroxy-3-methylglutaryl-CoA <=> (R)-Mevalonate. (R)-Mevalonate + CoA + 2 NADP+ <=> (S)-3-Hydroxy-3-methylglutaryl-CoA + 2 NADPH + 2 H+ (R02082, EC 1.1.1.34). Catalysed by hydroxymethylglutaryl-CoA reductase (NADPH): HMG1 (80903100).
Pyruvate <=> (S)-2-Acetolactate. (S)-2-Acetolactate + CO2 <=> 2 Pyruvate (R00226, EC 2.2.1.6). Catalysed by acetolactate synthase I/III small subunit: ILV6 (80899632).
2-Oxobutanoate <=> (S)-2-Aceto-2-hydroxybutanoate. Pyruvate + 2-Oxobutanoate <=> (S)-2-Aceto-2-hydroxybutanoate + CO2 (R08648, EC 2.2.1.6). Catalysed by acetolactate synthase I/III small subunit: ILV6.
L-Glutamate <=> L-Glutamyl-tRNA(Glu). tRNA(Glu) + L-Glutamate + ATP <=> L-Glutamyl-tRNA(Glu) + Diphosphate + AMP (R05578, EC 6.1.1.17). Catalysed by glutamyl-tRNA synthetase: MSE1 (80900206), GUS1 (80900319).
Glyoxylate + L-Glutamate <=> 2-Oxoglutarate + Glycine. Glycine + 2-Oxoglutarate <=> Glyoxylate + L-Glutamate (R00372, EC 2.6.1.44). Catalysed by alanine-glyoxylate transaminase / serine-glyoxylate transaminase / serine-pyruvate transaminase: MVES1_000399 (80899906).
L-Serine + Glyoxylate <=> Hydroxypyruvate + Glycine (R00588, EC 2.6.1.45). Catalysed by alanine-glyoxylate transaminase / serine-glyoxylate transaminase / serine-pyruvate transaminase: MVES1_000399.
Hydroxypyruvate <=> D-Glycerate. D-Glycerate + NAD+ <=> Hydroxypyruvate + NADH + H+ (R01388, EC 1.1.1.81). Catalysed by glyoxylate/hydroxypyruvate reductase: MVES1_002285 (80901792).
Hydroxypyruvate <=> D-Glycerate. D-Glycerate + NADP+ <=> Hydroxypyruvate + NADPH + H+ (R01392, EC 1.1.1.79, 1.1.1.81). Catalysed by glyoxylate/hydroxypyruvate reductase: MVES1_002285.
Glycine <=> Ammonia. Glycine + Tetrahydrofolate + NAD+ <=> 5,10-Methylenetetrahydrofolate + Ammonia + CO2 + NADH + H+ (R01221, EC 1.4.1.27). Catalysed by dihydrolipoyl dehydrogenase: LPD1 (80902698); glycine cleavage system T protein (aminomethyltransferase): GCV1 (80903125).
GTP <=> 2,5-Diamino-6-(5-phospho-D-ribosylamino)pyrimidin-4(3H)-one. GTP + 4 H2O <=> Formate + 2,5-Diamino-6-(5-phospho-D-ribosylamino)pyrimidin-4(3H)-one + 2 Orthophosphate (R00425, EC 3.5.4.25). Catalysed by GTP cyclohydrolase II: RIB1 (80900079).
5-Amino-6-(1-D-ribitylamino)uracil + L-3,4-Dihydroxybutan-2-one 4-phosphate <=> 6,7-Dimethyl-8-(D-ribityl)lumazine. 5-Amino-6-(1-D-ribitylamino)uracil + L-3,4-Dihydroxybutan-2-one 4-phosphate <=> 6,7-Dimethyl-8-(D-ribityl)lumazine + 2 H2O + Orthophosphate (R04457, EC 2.5.1.78). Catalysed by 6,7-dimethyl-8-ribityllumazine synthase: RIB4 (80900830).
6,7-Dimethyl-8-(D-ribityl)lumazine <=> Riboflavin. 2 6,7-Dimethyl-8-(D-ribityl)lumazine <=> Riboflavin + 5-Amino-6-(1-D-ribitylamino)uracil (R00066, EC 2.5.1.9). Catalysed by riboflavin synthase: RIB5 (80900273).
Riboflavin <=> FMN. ATP + Riboflavin <=> ADP + FMN (R00549, EC 2.7.1.26). Catalysed by riboflavin kinase: FMN1 (80902339).
FMN <=> FAD. ATP + FMN <=> Diphosphate + FAD (R00161, EC 2.7.7.2). Catalysed by FAD synthetase: FAD1 (80901020).
4-Hydroxybenzoate + all-trans-Polyprenyl diphosphate <=> 4-Hydroxy-3-polyprenylbenzoate. all-trans-Polyprenyl diphosphate + 4-Hydroxybenzoate <=> 4-Hydroxy-3-polyprenylbenzoate + Diphosphate (R05000, EC 2.5.1.39). Catalysed by 4-hydroxybenzoate polyprenyltransferase: COQ2 (80903394).
D-Mannose 6-phosphate <=> D-Mannose 1-phosphate (R01818, EC 5.4.2.8). Catalysed by phosphomannomutase: PMM1 (80900053).
L-Methionine <=> S-Adenosyl-L-methionine. Orthophosphate + Diphosphate + S-Adenosyl-L-methionine <=> ATP + L-Methionine + H2O (R00177, EC 2.5.1.6). Catalysed by S-adenosylmethionine synthetase: SAM2 (80902294).
Phosphoenolpyruvate + D-Erythrose 4-phosphate <=> 2-Dehydro-3-deoxy-D-arabino-heptonate 7-phosphate. Phosphoenolpyruvate + D-Erythrose 4-phosphate + H2O <=> 2-Dehydro-3-deoxy-D-arabino-heptonate 7-phosphate + Orthophosphate (R01826, EC 2.5.1.54). Catalysed by 3-deoxy-7-phosphoheptulonate synthase: MVES1_000598 (80900105), MVES1_000937 (80900444), MVES1_001443 (80900950).
L-Tryptophan <=> Tryptamine. L-Tryptophan <=> Tryptamine + CO2 (R00685, EC 4.1.1.105, 4.1.1.28). Catalysed by aromatic-L-amino-acid/L-tryptophan decarboxylase: MVES1_003398 (80902909).
2-Dehydropantoate <=> (R)-Pantoate. (R)-Pantoate + NADP+ <=> 2-Dehydropantoate + NADPH + H+ (R02472, EC 1.1.1.169). Catalysed by 2-dehydropantoate 2-reductase: MVES1_002862 (80902369).
L-Aspartate <=> beta-Alanine. L-Aspartate <=> beta-Alanine + CO2 (R00489, EC 4.1.1.15). Catalysed by glutamate decarboxylase: GAD2 (80900482), GAD1 (80902956).
(R)-Pantoate + beta-Alanine <=> Pantothenate. ATP + (R)-Pantoate + beta-Alanine <=> AMP + Diphosphate + Pantothenate (R02473, EC 6.3.2.1). Catalysed by pantoate--beta-alanine ligase: pan6 (80902681).
Phenylpyruvate <=> L-Phenylalanine. L-Phenylalanine + 2-Oxoglutarate <=> Phenylpyruvate + L-Glutamate (R00694, EC 2.6.1.1, 2.6.1.9). Catalysed by histidinol-phosphate aminotransferase: HIS5; aspartate aminotransferase, mitochondrial: AAT1 (80899892).
(2R,3S)-3-Isopropylmalate <=> (2S)-2-Isopropyl-3-oxosuccinate. (2R,3S)-3-Isopropylmalate + NAD+ <=> (2S)-2-Isopropyl-3-oxosuccinate + NADH + H+ (R04426, EC 1.1.1.85). Catalysed by 3-isopropylmalate dehydrogenase: LEU2 (80899861).
O-Acetyl-L-serine + Hydrogen sulfide <=> L-Cysteine. O-Acetyl-L-serine + Hydrogen sulfide <=> L-Cysteine + Acetate (R00897, EC 2.5.1.47). Catalysed by cysteine synthase: MVES1_002685 (80902192); O-acetylhomoserine/O-acetylserine sulfhydrylase: MET15 (80900161).
trans,trans-Farnesyl diphosphate <=> ditrans,polycis-Polyprenyl diphosphate. trans,trans-Farnesyl diphosphate + n Isopentenyl diphosphate <=> ditrans,polycis-Polyprenyl diphosphate + n Diphosphate (R05556, EC 2.5.1.87). Catalysed by ditrans,polycis-polyprenyl diphosphate synthase: RER2 (80899992); dehydrodolichyl diphosphate syntase complex subunit NUS1: MVES1_000574 (80900081).
trans,trans-Farnesyl diphosphate <=> S-Farnesyl protein. trans,trans-Farnesyl diphosphate + Protein-cysteine <=> S-Farnesyl protein + Diphosphate (R09844, EC 2.5.1.58). Catalysed by protein farnesyltransferase subunit beta: RAM1 (80900939); protein farnesyltransferase/geranylgeranyltransferase type-1 subunit alpha: RAM2 (80901572).
S-Farnesyl protein <=> Protein C-terminal S-farnesyl-L-cysteine. S-Farnesyl protein + H2O <=> Protein C-terminal S-farnesyl-L-cysteine + Peptide (R09845, EC 3.4.24.84, 3.4.22.-). Catalysed by intramembrane prenyl-peptidase: RCE1 (80902896).
Protein C-terminal S-farnesyl-L-cysteine <=> Protein C-terminal S-farnesyl-L-cysteine methyl ester. S-Adenosyl-L-methionine + Protein C-terminal S-farnesyl-L-cysteine <=> S-Adenosyl-L-homocysteine + Protein C-terminal S-farnesyl-L-cysteine methyl ester (R04496, EC 2.1.1.100). Catalysed by protein-S-isoprenylcysteine O-methyltransferase: STE14 (80900283).
Acetyl-CoA + Oxaloacetate <=> Citrate. ATP + Citrate + CoA <=> ADP + Orthophosphate + Acetyl-CoA + Oxaloacetate (R00352, EC 2.3.3.8). Catalysed by ATP citrate (pro-S)-lyase: acl1 (80901927).
Acetyl-CoA <=> Malonyl-CoA. ATP + Acetyl-CoA + HCO3- <=> ADP + Orthophosphate + Malonyl-CoA (R00742, EC 6.4.1.2). Catalysed by acetyl-CoA carboxylase / biotin carboxylase 1: ACC1 (80901896).
Acetate <=> Acetyl-CoA. ATP + Acetate + CoA <=> AMP + Diphosphate + Acetyl-CoA (R00235, EC 6.2.1.1). Catalysed by acetyl-CoA synthetase: ACS1 (80900823).
Propanoyl-CoA + Acetyl-CoA <=> 2-Methylacetoacetyl-CoA. Propanoyl-CoA + Acetyl-CoA <=> CoA + 2-Methylacetoacetyl-CoA (R00927, EC 2.3.1.16). Catalysed by acetyl-CoA acyltransferase 2: MVES1_000341; acetyl-CoA acyltransferase 1: MVES1_002311.
Very-long-chain acyl-CoA + Malonyl-CoA <=> Very-long-chain 3-oxoacyl-CoA. Very-long-chain acyl-CoA + Malonyl-CoA <=> Very-long-chain 3-oxoacyl-CoA + CO2 + CoA (R10825, EC 2.3.1.199). Catalysed by fatty acid elongase 3: MVES1_003626 (80903137).
4-Hydroxybenzoate + all-trans-Nonaprenyl diphosphate <=> 3-Nonaprenyl-4-hydroxybenzoate. all-trans-Nonaprenyl diphosphate + 4-Hydroxybenzoate <=> Diphosphate + 3-Nonaprenyl-4-hydroxybenzoate (R07273, EC 2.5.1.39). Catalysed by 4-hydroxybenzoate polyprenyltransferase: COQ2.
L-Aspartate <=> Oxaloacetate. L-Aspartate + 2-Oxoglutarate <=> Oxaloacetate + L-Glutamate (R00355, EC 2.6.1.1). Catalysed by aspartate aminotransferase, mitochondrial: AAT1.
Pyruvate <=> Phosphoenolpyruvate. ATP + Pyruvate <=> ADP + Phosphoenolpyruvate (R00200, EC 2.7.1.40). Catalysed by pyruvate kinase: PYK1 (80900973).
